One subsystem of JX_bin_23_pep (JianfengLiu1/Biohydrogen_GEMs_iMeta), a genome-scale metabolic model of an organism or community that the file does not name: 16 reactions and 5 genes.
The model file names no subsystems; reactions are grouped by the subsystem or pathway that their identifiers have in BiGG, VMH, KEGG or MetaCyc, so a group may be only a fragment of its pathway.

1. O3-Acetyl-L-serine acetate-lyase (adding hydrogen sulfide)
   O-Acetyl-L-serine + Reduced thioredoxin + Thiosulfate => Acetate + L-Cysteine + Sulfite + Oxidized thioredoxin + H+  (cytosol)
   Genes: JX_bin_23_GM000404

2. Aminopeptidase
   Gly asn L + H2O <=> L-Asparagine + Glycine  (cytosol)

3. Aminopeptidase
   Gly asp L + H2O <=> L-Aspartate + Glycine  (cytosol)

4. Aminopeptidase
   Ala L asp L + H2O <=> L-Alanine + L-Aspartate  (cytosol)

5. Aminopeptidase
   H2O + H+ + Met L ala L C8H16N2O3S <=> L-Alanine + L-Methionine  (cytosol)

6. Aminopeptidase
   Ala L glu L + H2O <=> L-Alanine + L-Glutamate  (cytosol)

7. Aminopeptidase
   Gly glu L + H2O <=> L-Glutamate + Glycine  (cytosol)

8. Ornithine transacetylase, EC 2.3.1.35
   N2-Acetyl-L-ornithine + L-Glutamate <=> N-Acetyl-L-glutamate + Ornithine  (cytosol)
   Genes: JX_bin_23_GM001162

9. Aminopeptidase
   Gly pro L C7H12N2O3 + H2O => Glycine + H+ + L-Proline  (cytosol)

10. Carbamoyl-phosphate synthase (glutamine-hydrolysing)
   2 ATP + L-Glutamine + H2O + Bicarbonate => 2 ADP + Carbamoyl phosphate + L-Glutamate + 2 H+ + Phosphate  (cytosol)
   Genes: JX_bin_23_GM000354

11. Carboxyspermidine dehydrogenase, EC 1.5.1.43
   L-Aspartate 4-semialdehyde + H+ + NADPH + Putrescine => Carboxyspermidine + H2O + NADP+  (cytosol)
   Genes: JX_bin_23_GM001310

12. Carboxynorspermidine decarboxylase, EC 4.1.1.96
   Carboxyspermidine + H+ => CO2 + Spermidine  (cytosol)
   Genes: JX_bin_23_GM001309

13. Histidinol-phosphatase
   H2O + L-Histidinol phosphate => L-Histidinol + Phosphate  (cytosol)

14. Homoserine kinase
   ATP + L-Homoserine => ADP + O-Phospho-L-homoserine + H+  (cytosol)

15. 3-phosphoshikimate 1-carboxyvinyltransferase
   Phosphoenolpyruvate + Shikimate 5-phosphate <=> 5-O-(1-Carboxyvinyl)-3-phosphoshikimate + Phosphate  (cytosol)

16. Chorismate synthase
   5-O-(1-Carboxyvinyl)-3-phosphoshikimate => Chorismate + Phosphate  (cytosol)

Subsystem: Amino Acid Metabolism